Lactobacillus mucosae DPC 6426 (Tjmoutinho/Lactobacillus): Phenylalanine metabolism
Organism: Limosilactobacillus mucosae
4 reactions and 4 genes.
The model file names no subsystems; reactions are grouped by the subsystem or pathway that their identifiers have in BiGG, VMH, KEGG or MetaCyc, so a group may be only a fragment of its pathway.

reaction | equation | compartment | EC | gene rule | PMID
rxn01843_c: 2-phenylacetamide amidohydrolase | H2O + H+ + 2-Phenylacetamide <-> NH3 + PACT | cytosol | 3.5.1.4 | 97478_._11_._peg_._1553 | -
rxn00171_c: acetaldehyde:NAD+ oxidoreductase (CoA-acetylating) | NAD + CoA + Acetaldehyde <-> NADH + Acetyl-CoA + H+ | cytosol | 1.2.1.10 | 97478_._11_._peg_._46 | -
rxn04750_c: (S)-3-hydroxyacyl-CoA:NAD+ oxidoreductase | NAD + 4 H+ + (3S)-3-Hydroxyadipyl-CoA <-> NADH + 3-Oxoadipyl-CoA | cytosol | 1.1.1.157, 1.1.1.35 | 97478_._11_._peg_._1557 or 97478_._11_._peg_._1557 | -
rxn00493_c: L-Phenylalanine:2-oxoglutarate aminotransferase | 2-Oxoglutarate + L-Phenylalanine <-> L-Glutamate + Phenylpyruvate | cytosol | 2.6.1.1, 2.6.1.5, 2.6.1.57 | 97478_._11_._peg_._1947 | -

Genes: 97478_._11_._peg_._1553, 97478_._11_._peg_._46, 97478_._11_._peg_._1557, 97478_._11_._peg_._1947